De Novo Triacylglycerol Biosynthesis TG(18:0/24:0/18:1(9Z)) (PW134756)

Organism: Mus musculus
Category: Metabolic
Propagated by homology from PW019253

Summary:
A triglyceride (TG, triacylglycerol, TAG, or triacylglyceride) is an ester derived from glycerol and three fatty acids. Triglycerides are the main constituents of body fat in humans and other animals, as well as vegetable fat. They are also present in the blood to enable the bidirectional transference of adipose fat and blood glucose from the liver, and are a major component of human skin oils. (Wikipedia) De novo biosynthesis of triglycerides is also known as the phosphatidic acid pathway, and it is mainly associated with the liver and adipose tissue. All membrane-localized enzymes are coloured dark green in the image. First, dihydroxyacetone phosphate (or glycerone phosphate) from glycolysis is used by the cytosolic enzyme glycerol-3-phosphate dehydrogenase [NAD(+)] to synthesize sn-glycerol 3-phosphate. Second, the mitochondrial outer membrane enzyme glycerol-3-phosphate acyltransferase esterifies an acyl-group to the sn-1 position of sn-glycerol 3-phosphate to form 1-acyl-sn-glycerol 3-phosphate (lysophosphatidic acid or LPA). The next three steps are localized to the endoplasmic reticulum membrane. The enzyme 1-acyl-sn-glycerol-3-phosphate acyltransferase converts LPA into phosphatidic acid (1,2-diacyl-sn-glycerol 3-phosphate) by esterifying an acyl-group to the sn-2 position of the glycerol backbone. Next, magnesium-dependent phosphatidate phosphatase catalyzes the conversion of phosphatidic acid into diacylglycerol. Last, the enzyme diacylglycerol O-acyltransferase synthesizes triacylglycerol from diacylglycerol and a fatty acyl-CoA.

Reactions among these elements:
1. Dihydroxyacetone phosphate + NADH => Glycerol 3-phosphate + NAD; catalysed by Glycerol-3-phosphate dehydrogenase [NAD(+)], cytoplasmic (Gpd1)
2. Stearoyl-CoA + Glycerol 3-phosphate => Coenzyme A + LysoPA(18:0/0:0); catalysed by Glycerol-3-phosphate acyltransferase (Gpam), glycerol-3-phosphate acyltransferase
3. LysoPA(18:0/0:0) + Tetracosanoyl-CoA   => Coenzyme A + PA(18:0/24:0); catalysed by 1-Acyl-sn-glycerol-3-phosphate acyltransferase (Agpat2)
4. PA(18:0/24:0) + Water => DG(18:0/24:0/0:0) + Phosphate; catalysed by Phosphatidate phosphatase (Lpin1)
5. DG(18:0/24:0/0:0) + Oleoyl-CoA => TG(18:0/24:0/18:1(9Z)) + Coenzyme A; catalysed by Diacylglycerol O-acyltransferase

Proteins:
Glycerol-3-phosphate dehydrogenase [NAD(+)], cytoplasmic (Gpd1, P13707)

Metabolites:
Coenzyme A; DG(18:0/24:0/0:0); Dihydroxyacetone phosphate; Glycerol 3-phosphate; Hydrogen Ion; LysoPA(18:0/0:0); NAD; NADH; Oleoyl-CoA; PA(18:0/24:0); Phosphate; Stearoyl-CoA; Tetracosanoyl-CoA  ; TG(18:0/24:0/18:1(9Z)); Water